Penicillin and cephalosporin biosynthesis - Stenotrophomonas maltophilia D457
KEGG pathway smz00311
Organism: Stenotrophomonas maltophilia D457 (Prokaryotes > Bacteria > other Gammaproteobacteria > Stenotrophomonas)
Genes are placed on KEGG's reference pathway by orthology. The organism may not use every step.
Class: Metabolism > Biosynthesis of other secondary metabolites

[Reactions]
Penicillin => 6-Aminopenicillanate. Penicillin + H2O <=> Carboxylate + 6-Aminopenicillanate (R02170, EC 3.5.1.11). Catalysed by penicillin G amidase: SMD_1354.
Penicillin => Penicilloic acid. Penicillin + H2O <=> Penicilloic acid (R06363, EC 3.5.2.6). Catalysed by beta-lactamase class A: SMD_3327.
